729.347 (emmamglass/PATHGENN): Lipopolysaccharide biosynthesis
Organism: Parahaemophilus parainfluenzae
21 reactions and 24 genes.
The model file names no subsystems; reactions are grouped by the subsystem or pathway that their identifiers have in BiGG, VMH, KEGG or MetaCyc, so a group may be only a fragment of its pathway.
Gene identifiers with a prefix, such as hit:NTHI1959, appear to be sequence matches in KEGG and can belong to other species.

reaction | equation | compartment | EC | gene rule | PMID
rxn13947_c: sedoheptulose 7-phosphate isomerase | Sedoheptulose7-phosphate <=> D-Glycero-D-manno-heptose7-phosphate | cytosol | 5.3.1.28 | hit:NTHI1959 or hpr:PARA_12250 | -
rxn13941_c: D-glycero-D-manno-heptose 7-phosphate kinase | D-Glycero-D-manno-heptose7-phosphate + ATP <=> D-Glycero-D-manno-heptose1-7-bisphosphate + ADP + H+ | cytosol | 2.7.1.167 | hpr:PARA_18860 | -
rxn03919_c: D-Glycero-Beta-D-Manno-Heptose 1,7-Bisphosphate 7-Phosphohydrolase | H2O + D-Glycero-D-manno-heptose1-7-bisphosphate <=> Phosphate + D-Glycero-D-manno-heptose1-phosphate | cytosol | 3.1.3.82 | hpr:PARA_08320 | -
rxn13940_c: D-glycero-D-manno-hepose 1-phosphate adenyltransferase | D-Glycero-D-manno-heptose1-phosphate + ATP => ADP-D-glycero-D-manno-heptose + PPi | cytosol | 2.7.7.70 | hpr:PARA_18860 | -
rxn03511_c: ADP-D-glycero-D-manno-heptose 6-epimerase | ADP-D-glycero-D-manno-heptose <=> ADP-L-glycero-D-manno-heptose | cytosol | 5.1.3.20 | hpr:PARA_03860 | -
rxn16611_c: D-glycero-alpha-D-manno-heptose 7-phosphate aldose-ketose-isomerase | Sedoheptulose7-phosphate <=> (5R)-5-[(1R)-1-hydroxy-2-(phosphonatooxy)ethyl]-alpha-D-lyxopyranose | cytosol | 5.3.1.28 | hit:NTHI1959 or hpr:PARA_12250 | -
rxn32365_c: 2-Dehydro-3-deoxy-D-octonate-8-phosphate | Phosphoenolpyruvate + D-Arabinose5-phosphate + H2O => Phosphate + 3-Deoxy-D-manno-octulosonate8-phosphate | cytosol | 2.5.1.55, 4.1.2.16 | hpr:PARA_14490 | -
rxn32076_c: 3-Deoxy-Manno-Octulosonate-8-Phosphatase | 3-Deoxy-D-manno-octulosonate8-phosphate + H2O => KDO + Phosphate | cytosol | 3.1.3.45 | era:ERE_05920 or hpr:PARA_14330 | -
rxn02405_c: CTP:3-deoxy-D-manno-octulosonate cytidylyltransferase | CTP + KDO => CMP-KDO + PPi + H+ | cytosol | 2.7.7.38 | hpr:PARA_13470 | -
rxn03439_c: Cmp-3-Deoxy-D-Manno-Oct-2-Ulosonate:(Kdo)-Lipid Iva 3-Deoxy-D-Manno-Oct-2-Ulosonate Transferase | CMP-KDO + KDO-lipid IV(A) <=> kdo2-lipid iva + CMP + H+ | cytosol | 2.4.99.13 | hor:Hore_18890 or hhl:Halha_2401 or hpr:PARA_04700 | -
rxn20026_c: LAUROYLACYLTRAN-RXN | kdo2-lipid iva + Dodecanoyl-ACP <=> Lauroyl-KDO2-lipid IV(A) + ACP | cytosol | 2.3.1.-, 2.3.1.241 | hpr:PARA_18870 | -
rxn06848_c: Endotoxin Synthesis (myristoyl transferase) | kdo2-lipid a + ACP <=> Lauroyl-KDO2-lipid IV(A) + Myristoyl-ACP | cytosol | 2.3.1.- | btrh:F543_17070 or hpr:PARA_19060 | -
rxn06723_c: (3R)-3-Hydroxymyristoyl-[Acyl-Carrier Protein]:Udp-3-O-[(3R)-3-Hydroxymyristoyl]-Alpha-D-Glucosamine N-Acetyltransferase | UDP-2,3-bis(3-hydroxytetradecanoyl)glucosamine + ACP <=> UDP-3-O-(beta-hydroxymyristoyl)-D-glucosamine + HMA | cytosol | 2.3.1.191 | hpr:PARA_10180 | -
rxn31098_c: LpxC deacetylase | H2O + UDP-3-O-(beta-hydroxymyristoyl)-N-acetylglucosamine <=> Acetate + UDP-3-O-(beta-hydroxymyristoyl)-D-glucosamine | cytosol | 3.5.1.108 | hpr:PARA_12580 | -
rxn06729_c: (R)-3-Hydroxytetradecanoly-[Acyl-Carrier-Protein]:Udp-N-Acetyl-Glucosamine 3-O-(3-Hydroxytetradecanoyl)Transferase | UDP-N-acetylglucosamine + H+ + HMA <=> UDP-3-O-(beta-hydroxymyristoyl)-N-acetylglucosamine + ACP | cytosol | 2.3.1.129 | hpr:PARA_10200 | -
rxn03182_c: Cmp-3-Deoxy-D-Manno-Oct-2-Ulosonate:Lipid Iva 3-Deoxy-D-Manno-Oct-2-Ulosonate Transferase | CMP-KDO + Lipid IV(A) <=> KDO-lipid IV(A) + CMP + H+ | cytosol | 2.4.99.12 | hor:Hore_18890 or hhl:Halha_2401 or hpr:PARA_04700 | -
rxn21639_c: Atp:(Kdo)-Lipid Iva 3-Deoxy-Alpha-D-Manno-Oct-2-Ulopyranose 4-Phosphotransferase | KDO-lipid IV(A) + ATP <=> 4-O-Phospho-alpha-Kdo-(2->6)-lipid IVA + ADP + H+ | cytosol | 2.7.1.166 | hpr:PARA_02570 | -
rxn20046_c: Udp-2,3-Diacylglucosamine Pyrophosphatase | H2O + UDP-2,3-bis(3-hydroxytetradecanoyl)glucosamine => 2 H+ + UMP + Lipid X | cytosol | 3.6.1.54 | hpr:PARA_08690 | -
rxn03159_c: Udp-2,3-Bis(3-Hydroxytetradecanoyl)Glucosamine:2,3-Bis-(3-Hydroxytetradecanoyl)-Alpha-D-Glucosaminyl-1-Phosphate 2,3-Bis(3-Hydroxytetradecanoyl)-Glucosaminyltransferase | Lipid X + UDP-2,3-bis(3-hydroxytetradecanoyl)glucosamine <=> Lipid A disaccharide + UDP | cytosol | 2.4.1.182 | hpr:PARA_10210 or bacc:BRDCF_p905 | -
rxn27286_c: Lipid-A 4'-Kinase | ATP + Lipid A disaccharide <=> Lipid IV(A) + ADP + H+ | cytosol | 2.7.1.130 | hpr:PARA_13450 or nst:Nstercoris_02039 | -
rxn16613_c: D-Glycero-Alpha-D-Manno-Heptose 1,7-Bisphosphate 7-Phosphohydrolase | (5R)-5-[(1R)-1-hydroxy-2-(phosphonatooxy)ethyl]-1-O-phosphonato-alpha-D-lyxopyranose + H2O <=> 1-O-phosphonato-D-glycero-alpha-D-manno-heptopyranose + Phosphate | cytosol | 3.1.3.83 | hpr:PARA_08320 | -

Genes: hpr:PARA_18860, era:ERE_05920, hpr:PARA_14330, hit:NTHI1959, hpr:PARA_12250, hpr:PARA_14490, hpr:PARA_10180, hpr:PARA_10210, bacc:BRDCF_p905, hpr:PARA_10200, btrh:F543_17070, hpr:PARA_19060, hpr:PARA_02570, hpr:PARA_08690, hpr:PARA_08320, hpr:PARA_18870, hpr:PARA_12580, hpr:PARA_13450, nst:Nstercoris_02039, hpr:PARA_03860, hor:Hore_18890, hhl:Halha_2401, hpr:PARA_04700, hpr:PARA_13470